295405.11 (emmamglass/PATHGENN): Alanine, aspartate and glutamate metabolism
Organism: Bacteroides fragilis YCH46
19 reactions and 31 genes.
The model file names no subsystems; reactions are grouped by the subsystem or pathway that their identifiers have in BiGG, VMH, KEGG or MetaCyc, so a group may be only a fragment of its pathway.
Identifiers like bcac:CGC64_03250 are KEGG genes, often of other species, which seem to stand in for this genome's matching genes.

1. (S)-1-Pyrroline-5-Carboxylate:Nadp+ Oxidoreductase, EC 1.5.1.12
   1-Pyrroline-5-carboxylate + 2 H2O + NADP <-> L-Glutamate + NADPH + H+  (cytosol)
   Genes: bcac:CGC64_03250

2. 1-Pyrroline-5-Carboxylate Dehydrogenase, EC 1.5.1.12
   2 H2O + NAD + 1-Pyrroline-5-carboxylate <-> NADH + L-Glutamate + H+  (cytosol)
   Genes: bcac:CGC64_03250

3. Glutamate-Ammonia Ligase, EC 6.3.1.2
   ATP + NH3 + L-Glutamate -> ADP + Phosphate + L-Glutamine + H+  (cytosol)
   Genes: bfr:BF2249 or bfr:BF1040

4. GOGAT, EC 1.4.1.13
   NADP + 2 L-Glutamate <-> NADPH + 2-Oxoglutarate + L-Glutamine + H+  (cytosol)
   Genes: bfr:BF1005

5. Glutamate Dehydrogenase 2, EC 1.4.1.3, 1.4.1.4
   H2O + NADP + L-Glutamate <-> NADPH + NH3 + 2-Oxoglutarate + H+  (cytosol)
   Genes: bfr:BF1005 or bfr:BF3635 or mbj:KQ51_01037 or bfr:BF3607

6. 2-Oxoglutaramate amidohydrolase, EC 3.5.1.-, 3.5.1.111, 3.5.1.3
   2-Oxoglutaramate + H2O <-> NH3 + 2-Oxoglutarate  (cytosol)
   Genes: clj:CLJU_c21390 or bfr:BF3114

7. 2-oxoglutarate-glutamate aminotransferase, EC 2.6.1.1
   2-Oxoglutarate + L-Aspartate <-> L-Glutamate + Oxaloacetate  (cytosol)
   Genes: pfm:Pyrfu_0606 or bfr:BF0595 or bfr:BF1588

8. GLUDC, EC 4.1.1.15
   L-Glutamate + H+ -> CO2 + GABA  (cytosol)
   Genes: bfr:BF0454

9. 2-Oxosuccinamate amidohydrolase, EC 3.5.1.-, 3.5.1.3
   2-Oxosuccinamate + H2O <-> NH3 + Oxaloacetate  (cytosol)
   Genes: clj:CLJU_c21390 or bfr:BF3114

10. GLUN, EC 3.5.1.2, 3.5.1.38, 6.3.5.4
   H2O + L-Glutamine -> NH3 + L-Glutamate  (cytosol)
   Genes: bfr:BF0455 or bfr:BF4035 or cfd:CFNIH1_10935 or bfr:BF2635 or bfr:BF2636 or haxi:HAALTHF_04080n

11. AS, EC 6.3.5.4
   H2O + ATP + L-Aspartate + L-Glutamine -> PPi + AMP + L-Glutamate + 2 H+ + L-Asparagine  (cytosol)
   Genes: bfr:BF2639

12. ASNN, EC 3.5.1.1, 3.5.1.38
   L-Asparagine + H2O -> NH3 + L-Aspartate  (cytosol)
   Genes: bfr:BF4215 or bfr:BF2658 or bfr:BF0607

13. ARGSS, EC 6.3.4.5
   L-Aspartate + Citrulline + ATP -> L-Argininosuccinate + PPi + AMP + 2 H+  (cytosol)
   Genes: bfr:BF0533 or bbl:BLBBGE_313

14. 2-(Nomega-L-arginino)succinate arginine-lyase (fumarate-forming), EC 4.3.2.1
   L-Argininosuccinate <-> L-Arginine + Fumarate  (cytosol)
   Genes: bfr:BF0512

15. L-Aspartate ammonia-lyase, EC 3.5.1.38, 4.3.1.1
   L-Aspartate <-> NH3 + Fumarate  (cytosol)
   Genes: bfr:BF4213

16. L-ASPARTATE-OXIDASE-RXN, EC 1.4.3.16, 1.4.3.2
   H2O + O2 + L-Aspartate -> NH3 + H2O2 + Oxaloacetate  (cytosol)
   Genes: bfr:BF0022

17. L-Aspartate 4-Carboxy-Lyase (L-Alanine-Forming), EC 4.1.1.12
   L-Aspartate + H+ -> CO2 + L-Alanine  (cytosol)
   Genes: bfr:BF1517

18. L-Alanine:NAD+ oxidoreductase (deaminating), EC 1.4.1.1
   H2O + NAD + L-Alanine <-> NADH + NH3 + Pyruvate + H+  (cytosol)
   Genes: bfr:BF1475

19. L-Aspartate:ammonia ligase (AMP-forming), EC 6.3.1.1, 6.3.5.4
   ATP + NH3 + L-Aspartate -> PPi + AMP + 2 H+ + L-Asparagine  (cytosol)
   Genes: bfr:BF3815

Genes: bfr:BF0533, bbl:BLBBGE_313, bcac:CGC64_03250, bfr:BF2249, bfr:BF1040, bfr:BF1005, bfr:BF3635, mbj:KQ51_01037, bfr:BF3607, bfr:BF0455, bfr:BF4035, cfd:CFNIH1_10935, bfr:BF2635, bfr:BF2636, haxi:HAALTHF_04080n, bfr:BF0022, clj:CLJU_c21390, bfr:BF3114, bfr:BF1475, bfr:BF1517, bfr:BF4213, bfr:BF4215, bfr:BF2658, bfr:BF0607, bfr:BF2639, pfm:Pyrfu_0606, bfr:BF0595, bfr:BF1588, bfr:BF0512, bfr:BF3815, bfr:BF0454